One carbon pool by folate in Clostridium botulinum (strain 657 / Type Ba4)
Subsystem of Path2Models BMID000000140868, a genome-scale metabolic model of Clostridium botulinum (strain 657 / Type Ba4). It holds 24 reactions and 24 genes.
The model assigns no subsystems; reactions are grouped by the KEGG pathway of their KEGG reaction, so a group may be only a fragment of its pathway. Arrows are two-way because the pipeline did not curate directions.

1. 5,10-methylenetetrahydrofolate,NADPH:dUMP C-methyltransferase, EC 2.1.1.148
   H(+) + (6R)-5,10-methylenetetrahydrofolate + dUMP + NADPH <-> dTMP + NADP(+) + (6S)-5,6,7,8-tetrahydrofolate  (intracellular)
   Genes: CLJ_B3811 or MetaCyc_GCP3_3764_MONOMER
   KEGG R06613

2. 5,10-Methylenetetrahydrofolate:dUMP C-methyltransferase, EC 2.1.1.45
   (6R)-5,10-methylenetetrahydrofolate + dUMP <-> dTMP + dihydrofolate(2-)  (intracellular)
   Genes: CLJ_B0817 or MetaCyc_GCP3_800_MONOMER
   KEGG R02101

3. 5,6,7,8-tetrahydrofolate:NADP+ oxidoreductase, EC 1.5.1.3
   H(+) + dihydrofolate(2-) + NADPH <-> NADP(+) + (6S)-5,6,7,8-tetrahydrofolate  (intracellular)
   Genes: MetaCyc_GCP3_3880_MONOMER
   KEGG R00939

4. 5-methyltetrahydrofolate:NADP+ oxidoreductase, EC 1.5.1.20, 1.7.99.5
   H(+) + (6R)-5,10-methylenetetrahydrofolate + NADPH <-> 5-methyltetrahydrofolate(2-) + NADP(+)  (intracellular)
   Genes: CLJ_B1732
   KEGG R01224

5. 5-Methyltetrahydrofolate:L-homocysteine S-methyltransferase, EC 2.1.1.13, 2.1.1.14
   L-methionine zwitterion + (6S)-5,6,7,8-tetrahydrofolate <-> homocysteine zwitterion + 5-methyltetrahydrofolate(2-)  (intracellular)
   Genes: CLJ_B1734 or MetaCyc_GCP3_1708_MONOMER
   KEGG R00946

6. 5-methyltetrahydrofolate:NAD+ oxidoreductase, EC 1.5.1.20
   H(+) + NADH(2-) + (6R)-5,10-methylenetetrahydrofolate <-> 5-methyltetrahydrofolate(2-) + NAD(+)  (intracellular)
   Genes: CLJ_B1732 or MetaCyc_GCP3_1706_MONOMER
   KEGG R07168

7. 5-methyltetrahydrofolate:ferredoxin oxidoreductase, EC 1.5.7.1
   2 H(+) + 2 reduced ferredoxin + (6R)-5,10-methylenetetrahydrofolate <-> 2 oxidized ferredoxin + 5-methyltetrahydrofolate(2-)  (intracellular)
   Genes: CLJ_B1732
   KEGG R01217

8. Trimethylsulfonium:tetrahydrofolate N-methyltransferase, EC 2.1.1.19
   H(+) + 5-methyltetrahydrofolate(2-) + dimethyl sulfide <-> trimethylsulfonium + (6S)-5,6,7,8-tetrahydrofolate  (intracellular)
   KEGG R02573

9. 10-Formyltetrahydrofolate:5'-phosphoribosylglycinamide formyltransferase, EC 2.1.2.2
   H(+) + N(2)-formyl-N(1)-(5-phospho-D-ribosyl)glycinamide(2-) + (6S)-5,6,7,8-tetrahydrofolate <-> 10-formyltetrahydrofolate(2-) + N(1)-(5-phospho-D-ribosyl)glycinamide(1-)  (intracellular)
   Genes: CLJ_B3129 or CLJ_B3128 or CLJ_B3847 or MetaCyc_GCP3_3094_MONOMER
   KEGG R04325

10. 10-Formyltetrahydrofolate:5'-phosphoribosyl-5-amino-4-imidazolecarboxamide formyltransferase, EC 2.1.2.3
   10-formyltetrahydrofolate(2-) + 5-amino-1-(5-phospho-D-ribosyl)imidazole-4-carboxamide(2-) <-> 5-formamido-1-(5-phospho-D-ribosyl)imidazole-4-carboxamide(2-) + (6S)-5,6,7,8-tetrahydrofolate  (intracellular)
   Genes: CLJ_B3128 or CLJ_B3129 or CLJ_B3847 or MetaCyc_GCP3_3093_MONOMER
   KEGG R04560

11. 5,10-Methylenetetrahydrofolate:glycine hydroxymethyltransferase, EC 2.1.2.1
   (6R)-5,10-methylenetetrahydrofolate + H2O + glycine <-> L-serine + (6S)-5,6,7,8-tetrahydrofolate  (intracellular)
   Genes: CLJ_B2825 or CLJ_B0768 or MetaCyc_GCP3_2792_MONOMER
   KEGG R00945

12. S-aminomethyldihydrolipoylprotein:(6S)-tetrahydrofolate aminomethyltransferase (ammonia-forming), EC 2.1.2.10
   NH4(+) + dihydrolipoylprotein + (6R)-5,10-methylenetetrahydrofolate <-> (6S)-5,6,7,8-tetrahydrofolate + S(8)-aminomethyldihydrolipoylprotein  (intracellular)
   Genes: CLJ_B0768 or CLJ_B2825
   KEGG R04125

13. R04326, EC 2.1.2.2
   H2O + N(1)-(5-phospho-D-ribosyl)glycinamide(1-) + (6R)-5,10-methenyltetrahydrofolate <-> 2 H(+) + N(2)-formyl-N(1)-(5-phospho-D-ribosyl)glycinamide(2-) + (6S)-5,6,7,8-tetrahydrofolate  (intracellular)
   Genes: CLJ_B3129
   KEGG R04326

14. 10-Formyltetrahydrofolate:L-methionyl-tRNA N-formyltransferase, EC 2.1.2.9
   (6S)-5,6,7,8-tetrahydrofolate + N-formylmethionyl-tRNA(fMet) <-> 10-formyltetrahydrofolate(2-) + Met-tRNA(Met)  (intracellular)
   Genes: CLJ_B2739
   KEGG R03940

15. 5,10-Methenyltetrahydrofolate 5-hydrolase (decyclizing), EC 3.5.4.9, 6.3.4.3
   H2O + (6R)-5,10-methenyltetrahydrofolate <-> H(+) + 10-formyltetrahydrofolate(2-)  (intracellular)
   Genes: CLJ_B1213 or MetaCyc_GCP3_1192_MONOMER
   KEGG R01655

16. Formate:tetrahydrofolate ligase (ADP-forming), EC 3.5.4.9, 6.3.4.3
   ATP + formate + (6S)-5,6,7,8-tetrahydrofolate <-> 10-formyltetrahydrofolate(2-) + ADP + phosphate  (intracellular)
   Genes: CLJ_B3847 or CLJ_B3128 or CLJ_B3129 or MetaCyc_GCP3_3798_MONOMER
   KEGG R00943

17. 10-Formyltetrahydrofolate amidohydrolase, EC 3.5.1.10
   H2O + 10-formyltetrahydrofolate(2-) <-> H(+) + formate + (6S)-5,6,7,8-tetrahydrofolate  (intracellular)
   KEGG R00944

18. 5,10-Methylenetetrahydrofolate:D-alanine 2-hydroxymethyltransferase, EC 2.1.2.7
   D-alanine zwitterion + (6R)-5,10-methylenetetrahydrofolate + H2O <-> 2-methylserine zwitterion + (6S)-5,6,7,8-tetrahydrofolate  (intracellular)
   Genes: CLJ_B0768 or CLJ_B2825
   KEGG R01225

19. 5-Formiminotetrahydrofolate:glycine N-formiminotransferase, EC 2.1.2.4
   glycine + 5-formimidoyltetrahydrofolate(2-) <-> N-formimidoylglycine zwitterion + (6S)-5,6,7,8-tetrahydrofolate  (intracellular)
   Genes: MetaCyc_GCP3_3340_MONOMER
   KEGG R02729

20. 5,10-methylenetetrahydrofolate:NAD+ oxidoreductase, EC 1.5.1.15, 1.5.1.5
   (6R)-5,10-methylenetetrahydrofolate + NAD(+) <-> NADH(2-) + (6R)-5,10-methenyltetrahydrofolate  (intracellular)
   Genes: CLJ_B1213 or MetaCyc_GCP3_1193_MONOMER
   KEGG R01218

21. 5,10-methylenetetrahydrofolate:NADP+ oxidoreductase, EC 1.5.1.5
   (6R)-5,10-methylenetetrahydrofolate + NADP(+) <-> (6R)-5,10-methenyltetrahydrofolate + NADPH  (intracellular)
   Genes: CLJ_B1213 or MetaCyc_GCP3_1193_MONOMER
   KEGG R01220

22. 5-Formyltetrahydrofolate cyclo-ligase (ADP-forming), EC 6.3.3.2
   H(+) + ATP + 5-Formyltetrahydrofolate <-> H(+) + (6R)-5,10-methenyltetrahydrofolate + ADP + phosphate  (intracellular)
   Genes: CLJ_B2837
   KEGG R02301

23. S-Aminomethyldihydrolipoylprotein:(6S)-tetrahydrofolate aminomethyltransferase (ammonia-forming), EC 2.1.2.10
   H2O + (6R)-5,10-methenyltetrahydrofolate <-> H(+) + 5-Formyltetrahydrofolate  (intracellular)
   Genes: CLJ_B0768
   KEGG R02300

24. 5-Formiminotetrahydrofolate ammonia-lyase (cyclizing), EC 4.3.1.4
   2 H(+) + 5-formimidoyltetrahydrofolate(2-) <-> NH4(+) + (6R)-5,10-methenyltetrahydrofolate  (intracellular)
   Genes: MetaCyc_GCP3_1192_MONOMER
   KEGG R02302